AGORA2 Bifidobacterium breve MCC 1094, a genome-scale metabolic model of Bifidobacterium breve MCC 1094: subsystems with one or two reactions

Methane metabolism
- D-arabino-6-Phospho-hex-3-ulose ⇌ D-Fructose 6-phosphate in the cytosol. 6-phospho-3-hexuloisomerase (EC 5.3.1.27), encoded by BBM1094_RS00715.

Butanoate metabolism
- (S)-2-Acetolactate + H+ → (R)-Acetoin + CO2 in the cytosol. acetolactate decarboxylase (EC 4.1.1.5), encoded by BBM1094_RS06435.

Fatty acid oxidation
- acyl carrier protein + Acetyl-CoA ⇌ Acetyl-ACP + CoA in the cytosol. Acetyl Coenzyme A Acp Transacylase (EC 2.3.1.38), no gene assigned.
- acyl carrier protein + Malonyl-CoA ⇌ CoA + Malonyl-[acyl-carrier protein] in the cytosol. Malonyl Coenzyme A-Acp Transacylase (EC 2.3.1.85), no gene assigned.

Biotin metabolism
- Holocarboxylase (biotin covalent bound to Lys residue of apoC) + ATP + Bicarbonate → ADP + Carboxybiotin-carboxyl-carrier protein + H+ + phosphate in the cytosol. biotin-carboxyl-carrier-protein:carbon-dioxide ligase (ADP-forming), encoded by BBM1094_RS01050 and unknown genes and BBM1094_RS01050.

Nucleotide sugar metabolism
- dTTP + D-Glucose 1-phosphate + H+ → dTDP-glucose(2-) + Diphosphate in the cytosol. Glucose-1-Phosphate Thymidylyltransferase (EC 2.7.7.24), encoded by BBM1094_RS00645.
- dTDP-glucose(2-) → dTDP-4-dehydro-6-deoxy-alpha-D-glucose(2-) + H2O in the cytosol. DTDPglucose 4, 6-Dehydratase (EC 4.2.1.46), encoded by BBM1094_RS09900.

Lipopolysaccharide biosynthesis
- phosphate + Sucrose ⇌ D-Fructose + D-Glucose 1-phosphate in the cytosol. Glucosyltransferase IV, reversible (EC 2.4.1.-), encoded by BBM1094_RS04755.
- dTDP-4-dehydro-6-deoxy-L-mannose(2-) + H+ + NADPH ⇌ dTDP-L-rhamnose + NADP+ in the cytosol. dTDP-4-dehydrorhamnose reductase, reversible (EC 1.1.1.133), encoded by BBM1094_RS09905.

tRNA Charging
- L-Glutamyl-tRNA(Glu) + H+ + NADPH → L-Glutamate 1-semialdehyde + NADP+ + tRNA (Glu) in the cytosol. glutamyl-tRNA reductase (EC 1.2.1.70), no gene assigned.
- ATP + L-glutamate + tRNA (Glu) → AMP + L-Glutamyl-tRNA(Glu) + Diphosphate in the cytosol. Glutamyl-tRNA synthetase (EC 6.1.1.17), encoded by BBM1094_RS10265 or BBM1094_RS05170.

Tetrahydrobiopterin metabolism
- GTP + H2O → 7,8-dihydroneopterin 3-triphosphate(4-) + Formate + H+ in the cytosol. GTP Cyclohydrolase I (EC 3.5.4.16), encoded by BBM1094_RS08905.

Miscellaneous
- CO2 + H2O ⇌ H+ + Bicarbonate in the cytosol. Carboxylic Acid Dissociation (EC 4.2.1.1), encoded by BBM1094_RS04430.

Oxidative phosphorylation
- H2O + Diphosphate → H+ + 2 phosphate in the cytosol. Inorganic Diphosphatase (EC 3.6.1.1), encoded by BBM1094_RS07335.

Lipoate metabolism
- ATP + Lipoate ⇌ lipoyl-AMP(1-) + Diphosphate in the cytosol. RE1944 (EC 2.3.1.65), encoded by BBM1094_RS08090.

ROS detoxification
- Hydrogen peroxide + Reduced thioredoxin → 2 H2O + Oxidized thioredoxin in the cytosol. hydrogen peroxide reductase (thioredoxin) (EC 1.11.1.7), encoded by BBM1094_RS08130.

Others
- H2O + Peptide-L-methionine + Oxidized thioredoxin ⇌ Peptide-L-methionine (R)-S-oxide + Reduced thioredoxin in the cytosol. Peptide-methionine thioredoxin-disulfide S-oxidoreductase, encoded by BBM1094_RS04645.

Sulfur metabolism
- H+ + NADPH + Oxidized thioredoxin ⇌ NADP+ + Reduced thioredoxin in the cytosol. Thioredoxin reductase (EC 1.8.1.9), encoded by BBM1094_RS04190.